A KEGG organism pathway
Organism: Wolbachia endosymbiont of Drosophila innubila (Prokaryotes > Bacteria > Alphaproteobacteria > Wolbachia)
The steps and any description are KEGG's general ones. This genome's genes are matched to them by orthology.

## Reaction sequence 1
1) 5-Phospho-alpha-D-ribose 1-diphosphate + L-Glutamine => 5-Phosphoribosylamine. 5-Phosphoribosylamine + Diphosphate + L-Glutamate <=> L-Glutamine + 5-Phospho-alpha-D-ribose 1-diphosphate + H2O (R01072, EC 2.4.2.14). Catalysed by amidophosphoribosyltransferase: J4T77_04970.
2) 5-Phosphoribosylamine => 5'-Phosphoribosylglycinamide. ATP + 5-Phosphoribosylamine + Glycine <=> ADP + Orthophosphate + 5'-Phosphoribosylglycinamide (R04144, EC 6.3.4.13). Catalysed by phosphoribosylamine---glycine ligase: purD (J4T77_00140).
3) 5'-Phosphoribosylglycinamide => 5'-Phosphoribosyl-N-formylglycinamide. 10-Formyltetrahydrofolate + 5'-Phosphoribosylglycinamide <=> Tetrahydrofolate + 5'-Phosphoribosyl-N-formylglycinamide (R04325, EC 2.1.2.2). Catalysed by phosphoribosylglycinamide formyltransferase 1: J4T77_03870.
4) 5'-Phosphoribosyl-N-formylglycinamide => 2-(Formamido)-N1-(5'-phosphoribosyl)acetamidine. ATP + 5'-Phosphoribosyl-N-formylglycinamide + L-Glutamine + H2O <=> ADP + Orthophosphate + 2-(Formamido)-N1-(5'-phosphoribosyl)acetamidine + L-Glutamate (R04463, EC 6.3.5.3). Catalysed by phosphoribosylformylglycinamidine synthase subunit PurQ / glutaminase: J4T77_05290; phosphoribosylformylglycinamidine synthase subunit PurSL: J4T77_05460.
5) 2-(Formamido)-N1-(5'-phosphoribosyl)acetamidine => Aminoimidazole ribotide. ATP + 2-(Formamido)-N1-(5'-phosphoribosyl)acetamidine <=> ADP + Orthophosphate + Aminoimidazole ribotide (R04208, EC 6.3.3.1). Catalysed by phosphoribosylformylglycinamidine cyclo-ligase: purM (J4T77_05260).
6) Aminoimidazole ribotide => 5-Carboxyamino-1-(5-phospho-D-ribosyl)imidazole. ATP + Aminoimidazole ribotide + HCO3- <=> ADP + Orthophosphate + 5-Carboxyamino-1-(5-phospho-D-ribosyl)imidazole (R07404, EC 6.3.4.18). Catalysed by 5-(carboxyamino)imidazole ribonucleotide synthase: J4T77_05820.
7) 5-Carboxyamino-1-(5-phospho-D-ribosyl)imidazole <=> 1-(5-Phospho-D-ribosyl)-5-amino-4-imidazolecarboxylate (R07405, EC 5.4.99.18). Catalysed by 5-(carboxyamino)imidazole ribonucleotide mutase: purE (J4T77_06615).
8) 1-(5-Phospho-D-ribosyl)-5-amino-4-imidazolecarboxylate <=> 1-(5'-Phosphoribosyl)-5-amino-4-(N-succinocarboxamide)-imidazole. ATP + 1-(5-Phospho-D-ribosyl)-5-amino-4-imidazolecarboxylate + L-Aspartate <=> ADP + Orthophosphate + 1-(5'-Phosphoribosyl)-5-amino-4-(N-succinocarboxamide)-imidazole (R04591, EC 6.3.2.6). Catalysed by phosphoribosylaminoimidazole-succinocarboxamide synthase: J4T77_05265.
9) 1-(5'-Phosphoribosyl)-5-amino-4-(N-succinocarboxamide)-imidazole <=> 1-(5'-Phosphoribosyl)-5-amino-4-imidazolecarboxamide. 1-(5'-Phosphoribosyl)-5-amino-4-(N-succinocarboxamide)-imidazole <=> Fumarate + 1-(5'-Phosphoribosyl)-5-amino-4-imidazolecarboxamide (R04559, EC 4.3.2.2). Catalysed by adenylosuccinate lyase: J4T77_04115.
10) 1-(5'-Phosphoribosyl)-5-amino-4-imidazolecarboxamide => 1-(5'-Phosphoribosyl)-5-formamido-4-imidazolecarboxamide. 10-Formyltetrahydrofolate + 1-(5'-Phosphoribosyl)-5-amino-4-imidazolecarboxamide <=> Tetrahydrofolate + 1-(5'-Phosphoribosyl)-5-formamido-4-imidazolecarboxamide (R04560, EC 2.1.2.3). Catalysed by phosphoribosylaminoimidazolecarboxamide formyltransferase / IMP cyclohydrolase: purH (J4T77_04355).
11) 1-(5'-Phosphoribosyl)-5-formamido-4-imidazolecarboxamide <=> IMP. IMP + H2O <=> 1-(5'-Phosphoribosyl)-5-formamido-4-imidazolecarboxamide (R01127, EC 3.5.4.10). Catalysed by phosphoribosylaminoimidazolecarboxamide formyltransferase / IMP cyclohydrolase: purH.

## Reaction sequence 2
1) IMP => Xanthosine 5'-phosphate. IMP + NAD+ + H2O <=> Xanthosine 5'-phosphate + NADH + H+ (R01130, EC 1.1.1.205). Catalysed by IMP dehydrogenase: guaB (J4T77_00435).
2) Xanthosine 5'-phosphate => GMP. ATP + Xanthosine 5'-phosphate + Ammonia <=> AMP + Diphosphate + GMP (R01230, EC 6.3.5.2). Catalysed by GMP synthase (glutamine-hydrolysing): guaA (J4T77_00940). Alternatively: ATP + Xanthosine 5'-phosphate + L-Glutamine + H2O <=> AMP + Diphosphate + GMP + L-Glutamate (R01231, EC 6.3.5.2). Catalysed by GMP synthase (glutamine-hydrolysing): guaA.
3) GMP <=> GDP. ATP + GMP <=> ADP + GDP (R00332, EC 2.7.4.8). Catalysed by guanylate kinase: gmk (J4T77_01455).
4) GDP <=> GTP. ATP + GDP <=> ADP + GTP (R00330, EC 2.7.4.6). Catalysed by nucleoside-diphosphate kinase: ndk (J4T77_06080).

## Reaction sequence 3
1) IMP => N6-(1,2-Dicarboxyethyl)-AMP. GTP + IMP + L-Aspartate <=> GDP + Orthophosphate + N6-(1,2-Dicarboxyethyl)-AMP (R01135, EC 6.3.4.4). Catalysed by adenylosuccinate synthase: J4T77_02040.
2) N6-(1,2-Dicarboxyethyl)-AMP => AMP. N6-(1,2-Dicarboxyethyl)-AMP <=> Fumarate + AMP (R01083, EC 4.3.2.2). Catalysed by adenylosuccinate lyase: J4T77_04115.
3) AMP <=> ADP. ATP + AMP <=> 2 ADP (R00127, EC 2.7.4.3). Catalysed by adenylate kinase: J4T77_02960.
4) ADP <=> ATP. ATP + NDP <=> ADP + Nucleoside triphosphate (R00331, EC 2.7.4.6). Catalysed by nucleoside-diphosphate kinase: ndk.

## Reaction sequence 4
1) ADP => dADP. dADP + Thioredoxin disulfide + H2O <=> Thioredoxin + ADP (R02017, EC 1.17.4.1). Catalysed by ribonucleoside-diphosphate reductase alpha chain: J4T77_00945; ribonucleoside-diphosphate reductase beta chain: J4T77_01035.
2) dADP <=> dATP. ATP + dADP <=> ADP + dATP (R01137, EC 2.7.4.6). Catalysed by nucleoside-diphosphate kinase: ndk.
3) New starting compound: GDP => dGDP. dGDP + Thioredoxin disulfide + H2O <=> GDP + Thioredoxin (R02019, EC 1.17.4.1). Catalysed by ribonucleoside-diphosphate reductase alpha chain: J4T77_00945; ribonucleoside-diphosphate reductase beta chain: J4T77_01035.
4) dGDP <=> dGTP. ATP + dGDP <=> ADP + dGTP (R01857, EC 2.7.4.6). Catalysed by nucleoside-diphosphate kinase: ndk.
5) New starting compound: CDP => dCDP. dCDP + Thioredoxin disulfide + H2O <=> Thioredoxin + CDP (R02024, EC 1.17.4.1). Catalysed by ribonucleoside-diphosphate reductase alpha chain: J4T77_00945; ribonucleoside-diphosphate reductase beta chain: J4T77_01035.
6) dCDP => dCTP. ATP + dCDP <=> ADP + dCTP (R02326, EC 2.7.4.6). Catalysed by nucleoside-diphosphate kinase: ndk.
7) New starting compound: UDP => dUDP. dUDP + Thioredoxin disulfide + H2O <=> Thioredoxin + UDP (R02018, EC 1.17.4.1). Catalysed by ribonucleoside-diphosphate reductase alpha chain: J4T77_00945; ribonucleoside-diphosphate reductase beta chain: J4T77_01035.
8) dUDP => dUTP. ATP + dUDP <=> ADP + dUTP (R02331, EC 2.7.4.6). Catalysed by nucleoside-diphosphate kinase: ndk.

## Further reactions
- IMP => Inosine. IMP + H2O <=> Inosine + Orthophosphate (R01126, EC 3.1.3.5). Catalysed by 5'/3'-nucleotidase: surE (J4T77_04705).
- AMP => Adenosine. AMP + H2O <=> Adenosine + Orthophosphate (R00183, EC 3.1.3.5). Catalysed by 5'/3'-nucleotidase: surE.
- GMP => Guanosine. GMP + H2O <=> Guanosine + Orthophosphate (R01227, EC 3.1.3.5). Catalysed by 5'/3'-nucleotidase: surE.
- D-Ribose 5-phosphate => 5-Phospho-alpha-D-ribose 1-diphosphate. ATP + D-Ribose 5-phosphate <=> AMP + 5-Phospho-alpha-D-ribose 1-diphosphate (R01049, EC 2.7.6.1). Catalysed by ribose-phosphate pyrophosphokinase: J4T77_00165.
- dAMP <=> dADP. ATP + dAMP <=> ADP + dADP (R01547, EC 2.7.4.3). Catalysed by adenylate kinase: J4T77_02960.
- dAMP <=> Deoxyadenosine. dAMP + H2O <=> Deoxyadenosine + Orthophosphate (R02088, EC 3.1.3.5). Catalysed by 5'/3'-nucleotidase: surE.
- Xanthosine 5'-phosphate => Xanthosine. Xanthosine 5'-phosphate + H2O <=> Xanthosine + Orthophosphate (R02719, EC 3.1.3.5). Catalysed by 5'/3'-nucleotidase: surE.
- dGMP <=> Deoxyguanosine. dGMP + H2O <=> Deoxyguanosine + Orthophosphate (R01968, EC 3.1.3.5). Catalysed by 5'/3'-nucleotidase: surE.
- dGMP <=> dGDP. ATP + dGMP <=> ADP + dGDP (R02090, EC 2.7.4.8). Catalysed by guanylate kinase: gmk.
- N6-Succino-2-amino-2'-deoxyadenylate => dZMP. N6-Succino-2-amino-2'-deoxyadenylate <=> dZMP + Fumarate (R12851, EC 4.3.2.2). Catalysed by adenylosuccinate lyase: J4T77_04115.
- dZMP => dZDP. dZMP + ATP <=> dZDP + ADP (R12852, EC 2.7.4.8). Catalysed by guanylate kinase: gmk.
- dZDP => dZTP. dZDP + ATP <=> dZTP + ADP (R12853, EC 2.7.4.6). Catalysed by nucleoside-diphosphate kinase: ndk.
- dGTP => Deoxyguanosine. dGTP + H2O <=> Deoxyguanosine + Triphosphate (R01856, EC 3.1.5.1). Catalysed by dGTPase: J4T77_03580.
- IDP <=> ITP. ATP + IDP <=> ADP + ITP (R00722, EC 2.7.4.6). Catalysed by nucleoside-diphosphate kinase: ndk.
- dIDP <=> dITP. ATP + dIDP <=> ADP + dITP (R03530, EC 2.7.4.6). Catalysed by nucleoside-diphosphate kinase: ndk.
- 3'-AMP => Adenosine. 3'-AMP + H2O <=> Adenosine + Orthophosphate (R01562, EC 3.1.3.6). Catalysed by 5'/3'-nucleotidase: surE.
- Guanosine 3'-phosphate => Guanosine. Guanosine 3'-phosphate + H2O <=> Guanosine + Orthophosphate (R02148, EC 3.1.3.6). Catalysed by 5'/3'-nucleotidase: surE.

## Compounds on the reference map, across all species
ATP; ADP; CO2; Ammonia; AMP; GDP; Glycine; DNA; GTP; RNA; Glyoxylate; 3'-Phosphoadenylyl sulfate; Adenosine 3',5'-bisphosphate; Sulfate; L-Glutamine; ITP; Urea; IDP; D-Ribose 5-phosphate; 5-Phospho-alpha-D-ribose 1-diphosphate; IMP; dATP; GMP; Adenine; Carbamoyl phosphate; dADP; Oxalate; Adenosine; Adenylyl sulfate; Guanine; Hypoxanthine; dGTP; HCO3-; Inosine; ADP-ribose; Deoxyguanosine; dAMP; dGDP; dGMP; Urate; Xanthine; Guanosine; Allantoate; Deoxyadenosine; 3',5'-Cyclic AMP; (S)-Ureidoglycolate; alpha-D-Ribose 1-phosphate; Xanthosine 5'-phosphate; XTP; Oxalureate; 3',5'-Cyclic GMP; Guanosine 3',5'-bis(diphosphate); P1,P4-Bis(5'-adenosyl)tetraphosphate; P1,P4-Bis(5'-guanosyl) tetraphosphate; dIDP; dITP; 3'-AMP; Oxamate; Xanthosine; (S)-Ureidoglycine; (R)(-)-Allantoin; (S)-Allantoin; 2',3'-Cyclic AMP; N-Formiminoglycine; 5-Phosphoribosylamine; Aminoimidazole ribotide; Adenosine tetraphosphate; Inosine 5'-tetraphosphate; N6-(1,2-Dicarboxyethyl)-AMP; 5'-Phosphoribosylglycinamide; 5-Amino-4-imidazolecarboxyamide; 5'-Phosphoribosyl-N-formylglycinamide; P1,P4-Bis(5'-xanthosyl) tetraphosphate; Guanosine 3'-diphosphate 5'-triphosphate; 2-(Formamido)-N1-(5'-phosphoribosyl)acetamidine; 1-(5'-Phosphoribosyl)-5-amino-4-imidazolecarboxamide; 1-(5'-Phosphoribosyl)-5-formamido-4-imidazolecarboxamide; 1-(5-Phospho-D-ribosyl)-5-amino-4-imidazolecarboxylate; 1-(5'-Phosphoribosyl)-5-amino-4-(N-succinocarboxamide)-imidazole; 5-Aminoimidazole; Deoxyinosine; Urate-3-ribonucleoside; 5-Ureido-4-imidazole carboxylate; 5-Amino-4-imidazole carboxylate; Acetyl adenylate; Guanosine 3'-phosphate; 2',3'-Cyclic GMP; Imidazolone; 2'-Deoxyinosine 5'-phosphate; P1,P3-Bis(5'-adenosyl) triphosphate; 5'-Benzoylphosphoadenosine; 5'-Butyrylphosphoinosine; 5-Hydroxyisourate; 5-Hydroxy-2-oxo-4-ureido-2,5-dihydro-1H-imidazole-5-carboxylate; 5-Carboxyamino-1-(5-phospho-D-ribosyl)imidazole; N6-Succino-2-amino-2'-deoxyadenylate; dZMP; dZDP; dZTP; 8-Hydroxyadenine; 2,8-Dihydroxyadenine

This pathway is Purine metabolism - Wolbachia endosymbiont of Drosophila innubila.
KEGG pathway weh00230
Class: Metabolism > Nucleotide metabolism

## Modules complete in this genome
- De novo purine biosynthesis, PRPP + glutamine => IMP (M00048)
- Adenine ribonucleotide biosynthesis, IMP => ADP,ATP (M00049)
- Guanine ribonucleotide biosynthesis, IMP => GDP,GTP (M00050)
- Deoxyribonucleotide biosynthesis, ADP/GDP/CDP/UDP => dATP/dGTP/dCTP/dUTP (M00053)
- PRPP biosynthesis, ribose-5P => PRPP (M00005)

## Related pathways
- Pentose phosphate pathway; Arginine biosynthesis; Alanine, aspartate and glutamate metabolism; Glycine, serine and threonine metabolism; Glyoxylate and dicarboxylate metabolism; Thiamine metabolism; Riboflavin metabolism; Folate biosynthesis
